One subsystem of iCTH736 (maranasgroup/iCTH669), a genome-scale metabolic model of an organism or community that the file does not name: 5 reactions and 7 genes.
The model file names no subsystems; reactions are grouped by the subsystem or pathway that their identifiers have in BiGG, VMH, KEGG or MetaCyc, so a group may be only a fragment of its pathway.

1. Transketolase, EC 2.2.1.1
   Glyceraldehyde3 phosphate c + Sedoheptulose7 phosphate c <=> ribose 5 phosphate c + D Xylulose5 phosphate c  (cytosol)
   Genes: CLO1313_RS00385_CDS_1 or CLO1313_RS00390_CDS_1 or CLO1313_RS01525_CDS_1 or CLO1313_RS01530_CDS_1

2. Ribose-5-phosphate isomerase, EC 5.3.1.6
   ribose 5 phosphate c <=> D Ribulose5 phosphate c  (cytosol)
   Genes: CLO1313_RS00950_CDS_1

3. Ribulose 5-phosphate 3-epimerase, EC 5.1.3.1
   D Ribulose5 phosphate c <=> D Xylulose5 phosphate c  (cytosol)
   Genes: CLO1313_RS08390_CDS_1

4. Transketolase, EC 2.2.1.1
   D fructose 6 phosphate c + Glyceraldehyde3 phosphate c <=> D Erythrose4 phosphate c + D Xylulose5 phosphate c  (cytosol)
   Genes: CLO1313_RS00385_CDS_1 or CLO1313_RS00390_CDS_1 or CLO1313_RS01525_CDS_1 or CLO1313_RS01530_CDS_1

5. Sedoheptulose 1,7-bisphosphate D-glyceraldehyde-3-phosphate-lyase, EC 4.1.2.13
   Sedoheptulose 1 7 bisphosphate c <=> Glycerone phosphate c + D Erythrose4 phosphate c  (cytosol)
   Genes: CLO1313_RS09480_CDS_1

Genes: CLO1313_RS00950_CDS_1, CLO1313_RS08390_CDS_1, CLO1313_RS00385_CDS_1, CLO1313_RS00390_CDS_1, CLO1313_RS01525_CDS_1, CLO1313_RS01530_CDS_1, CLO1313_RS09480_CDS_1

Subsystem: Pentose phosphate pathway